Flavonoid biosynthesis in an organism or community that the file does not name
Subsystem of HOT1A3_NCBI_EC_numbers_nogap_model_SEED_model (wosnat/HOT1A3-model), a genome-scale metabolic model of an organism or community that the file does not name. It holds 4 reactions and 11 genes.
The model file names no subsystems; reactions are grouped by the subsystem or pathway that their identifiers have in BiGG, VMH, KEGG or MetaCyc, so a group may be only a fragment of its pathway.

1. malonyl-CoA:cinnamoyl-CoA malonyltransferase (cyclizing), EC 2.3.1.-, 2.3.1.74
   3 H+ + 3 Malonyl-CoA + Cinnamoyl-CoA -> 4 CoA + 3 CO2 + Pinocembrin chalcone  (cytosol_0)
   Genes: ACZ81_RS13790 or ACZ81_RS05380 or ACZ81_RS13925 or ACZ81_RS10455 or ACZ81_RS05590 or ACZ81_RS04785

2. malonyl-CoA:4-coumaroyl-CoA malonyltransferase (cyclizing, reducing), EC 1.3.1.-, 2.3.1.170, 2.3.1.74
   NADPH + 4 H+ + 3 Malonyl-CoA + 4-Coumaroyl-CoA -> H2O + NADP + 4 CoA + 3 CO2 + Isoliquiritigenin  (cytosol_0)
   Genes: ACZ81_RS19190 or ACZ81_RS06825 or ACZ81_RS16325

3. rxn07793, EC 2.5.1.-
   DMAPP + Isosalipurpol -> PPi + H+ + Desmethylxanthohumol  (cytosol_0)
   Genes: ACZ81_RS04850

4. rxn07803, EC 2.4.1.-
   UDP-glucose + Isosalipurpol <-> UDP + Phlorizin chalcone  (cytosol_0)
   Genes: ACZ81_RS19380

Genes: ACZ81_RS13790, ACZ81_RS05380, ACZ81_RS13925, ACZ81_RS10455, ACZ81_RS05590, ACZ81_RS04785, ACZ81_RS19190, ACZ81_RS06825, ACZ81_RS16325, ACZ81_RS04850, ACZ81_RS19380